A KEGG organism pathway
Organism: Mycobacterium tuberculosis Haarlem (Prokaryotes > Bacteria > Actinomycetota > Mycobacterium)
Derived from the reference map by orthology, which does not show that the pathway is active here.

## Reaction sequence 1
1. Pyruvate => (S)-2-Acetolactate. (S)-2-Acetolactate + CO2 <=> 2 Pyruvate (R00226, EC 2.2.1.6). Catalysed by acetolactate synthase I/II/III large subunit: TBHG_02935, TBHG_03417, TBHG_03452; acetolactate synthase I/III small subunit: TBHG_02934.
2. (S)-2-Acetolactate <=> 3-Hydroxy-3-methyl-2-oxobutanoic acid (R05071, EC 1.1.1.86). Catalysed by ketol-acid reductoisomerase: TBHG_02933.
3. 3-Hydroxy-3-methyl-2-oxobutanoic acid => (R)-2,3-Dihydroxy-3-methylbutanoate. (R)-2,3-Dihydroxy-3-methylbutanoate + NADP+ <=> 3-Hydroxy-3-methyl-2-oxobutanoic acid + NADPH + H+ (R04440, EC 1.1.1.86). Catalysed by ketol-acid reductoisomerase: TBHG_02933.
  Alternative to steps 2-3: (S)-2-Acetolactate => (R)-2,3-Dihydroxy-3-methylbutanoate. (R)-2,3-Dihydroxy-3-methylbutanoate + NADP+ <=> (S)-2-Acetolactate + NADPH + H+ (R04439, EC 1.1.1.86). Catalysed by ketol-acid reductoisomerase: TBHG_02933.
4. (R)-2,3-Dihydroxy-3-methylbutanoate => 3-Methyl-2-oxobutanoic acid. (R)-2,3-Dihydroxy-3-methylbutanoate <=> 3-Methyl-2-oxobutanoic acid + H2O (R04441, EC 4.2.1.9). Catalysed by dihydroxy-acid dehydratase: TBHG_00189.
5. 3-Methyl-2-oxobutanoic acid <=> L-Valine. L-Valine + 2-Oxoglutarate <=> 3-Methyl-2-oxobutanoic acid + L-Glutamate (R01214, EC 2.6.1.42). Catalysed by branched-chain amino acid aminotransferase: TBHG_02162.
6. New starting compound: 2-Oxobutanoate => (S)-2-Aceto-2-hydroxybutanoate. Pyruvate + 2-Oxobutanoate <=> (S)-2-Aceto-2-hydroxybutanoate + CO2 (R08648, EC 2.2.1.6). Catalysed by acetolactate synthase I/II/III large subunit: TBHG_02935, TBHG_03417, TBHG_03452; acetolactate synthase I/III small subunit: TBHG_02934.
7. (S)-2-Aceto-2-hydroxybutanoate <=> (R)-3-Hydroxy-3-methyl-2-oxopentanoate (R05069, EC 1.1.1.86). Catalysed by ketol-acid reductoisomerase: TBHG_02933.
8. (R)-3-Hydroxy-3-methyl-2-oxopentanoate => (R)-2,3-Dihydroxy-3-methylpentanoate. (R)-2,3-Dihydroxy-3-methylpentanoate + NADP+ <=> (R)-3-Hydroxy-3-methyl-2-oxopentanoate + NADPH + H+ (R05068, EC 1.1.1.86). Catalysed by ketol-acid reductoisomerase: TBHG_02933.
9. (R)-2,3-Dihydroxy-3-methylpentanoate => (S)-3-Methyl-2-oxopentanoic acid. (R)-2,3-Dihydroxy-3-methylpentanoate <=> (S)-3-Methyl-2-oxopentanoic acid + H2O (R05070, EC 4.2.1.9). Catalysed by dihydroxy-acid dehydratase: TBHG_00189.
10. (S)-3-Methyl-2-oxopentanoic acid <=> L-Isoleucine. L-Isoleucine + 2-Oxoglutarate <=> (S)-3-Methyl-2-oxopentanoic acid + L-Glutamate (R02199, EC 2.6.1.42). Catalysed by branched-chain amino acid aminotransferase: TBHG_02162.

## Reaction sequence 2
1. L-Aspartate => 4-Phospho-L-aspartate. ATP + L-Aspartate <=> ADP + 4-Phospho-L-aspartate (R00480, EC 2.7.2.4). Catalysed by aspartate kinase: TBHG_03645.
2. 4-Phospho-L-aspartate => L-Aspartate 4-semialdehyde. L-Aspartate 4-semialdehyde + Orthophosphate + NADP+ <=> 4-Phospho-L-aspartate + NADPH + H+ (R02291, EC 1.2.1.11). Catalysed by aspartate-semialdehyde dehydrogenase: TBHG_03644.
3. L-Aspartate 4-semialdehyde => (2S,4S)-4-Hydroxy-2,3,4,5-tetrahydrodipicolinate. L-Aspartate 4-semialdehyde + Pyruvate <=> (2S,4S)-4-Hydroxy-2,3,4,5-tetrahydrodipicolinate + H2O (R10147, EC 4.3.3.7). Catalysed by 4-hydroxy-tetrahydrodipicolinate synthase: TBHG_02685.
4. (2S,4S)-4-Hydroxy-2,3,4,5-tetrahydrodipicolinate => 2,3,4,5-Tetrahydrodipicolinate. 2,3,4,5-Tetrahydrodipicolinate + NAD+ + H2O <=> (2S,4S)-4-Hydroxy-2,3,4,5-tetrahydrodipicolinate + NADH + H+ (R04198, EC 1.17.1.8). Catalysed by 4-hydroxy-tetrahydrodipicolinate reductase: TBHG_02705. Alternatively: 2,3,4,5-Tetrahydrodipicolinate + NADP+ + H2O <=> (2S,4S)-4-Hydroxy-2,3,4,5-tetrahydrodipicolinate + NADPH + H+ (R04199, EC 1.17.1.8). Catalysed by 4-hydroxy-tetrahydrodipicolinate reductase: TBHG_02705.
5. 2,3,4,5-Tetrahydrodipicolinate => N-Succinyl-2-L-amino-6-oxoheptanedioate. Succinyl-CoA + 2,3,4,5-Tetrahydrodipicolinate + H2O <=> CoA + N-Succinyl-2-L-amino-6-oxoheptanedioate (R04365, EC 2.3.1.117). Catalysed by 2,3,4,5-tetrahydropyridine-2,6-dicarboxylate N-succinyltransferase: TBHG_01184.
6. N-Succinyl-2-L-amino-6-oxoheptanedioate => N-Succinyl-LL-2,6-diaminoheptanedioate. N-Succinyl-LL-2,6-diaminoheptanedioate + 2-Oxoglutarate <=> N-Succinyl-2-L-amino-6-oxoheptanedioate + L-Glutamate (R04475, EC 2.6.1.17). Catalysed by acetylornithine/N-succinyldiaminopimelate aminotransferase: TBHG_01617; N-succinyldiaminopimelate aminotransferase: TBHG_00846.
7. N-Succinyl-LL-2,6-diaminoheptanedioate => LL-2,6-Diaminoheptanedioate. N-Succinyl-LL-2,6-diaminoheptanedioate + H2O <=> Succinate + LL-2,6-Diaminoheptanedioate (R02734, EC 3.5.1.18). Catalysed by succinyl-diaminopimelate desuccinylase: TBHG_01185.
8. LL-2,6-Diaminoheptanedioate <=> meso-2,6-Diaminoheptanedioate (R02735, EC 5.1.1.7). Catalysed by diaminopimelate epimerase: TBHG_02659.
9. meso-2,6-Diaminoheptanedioate => L-Lysine. meso-2,6-Diaminoheptanedioate <=> L-Lysine + CO2 (R00451, EC 4.1.1.20). Catalysed by diaminopimelate decarboxylase: TBHG_01278.

## Reaction sequence 3 (genes listed for only part of it)
1. L-Aspartate => 4-Phospho-L-aspartate. Reaction R00480 (TBHG_03645), as in step 1 of reaction sequence 2.
2. 4-Phospho-L-aspartate => L-Aspartate 4-semialdehyde. Reaction R02291 (TBHG_03644), as in step 2 of reaction sequence 2.
3. L-Aspartate 4-semialdehyde => L-Homoserine. L-Homoserine + NAD+ <=> L-Aspartate 4-semialdehyde + NADH + H+ (R01773, EC 1.1.1.3). Catalysed by homoserine dehydrogenase: TBHG_01279. Alternatively: L-Homoserine + NADP+ <=> L-Aspartate 4-semialdehyde + NADPH + H+ (R01775, EC 1.1.1.3). Catalysed by homoserine dehydrogenase: TBHG_01279.
4. L-Homoserine => O-Succinyl-L-homoserine. Succinyl-CoA + L-Homoserine <=> CoA + O-Succinyl-L-homoserine (R01777, EC 2.3.1.46). Catalysed by homoserine O-acetyltransferase/O-succinyltransferase: TBHG_03280.
5. O-Succinyl-L-homoserine => L-Cystathionine. O-Succinyl-L-homoserine + L-Cysteine <=> L-Cystathionine + Succinate (R03260, EC 2.5.1.48). Catalysed by cystathionine gamma-synthase: TBHG_01063.
6. From the product of step 3: L-Homoserine => O-Phospho-L-homoserine. ATP + L-Homoserine <=> ADP + O-Phospho-L-homoserine (R01771, EC 2.7.1.39). Catalysed by homoserine kinase: TBHG_01281.
7. O-Phospho-L-homoserine => L-Cystathionine. Reaction R13363. No gene is listed for this step.
8. L-Cystathionine => L-Homocysteine. L-Cystathionine + H2O <=> L-Homocysteine + Ammonia + Pyruvate (R01286, EC 4.4.1.13). Catalysed by cysteine-S-conjugate beta-lyase: TBHG_00075, TBHG_02232.
9. L-Homocysteine => L-Methionine. 5-Methyltetrahydrofolate + L-Homocysteine <=> Tetrahydrofolate + L-Methionine (R00946, EC 2.1.1.13). Catalysed by 5-methyltetrahydrofolate--homocysteine methyltransferase: TBHG_02078. Alternatively: 5-Methyltetrahydropteroyltri-L-glutamate + L-Homocysteine <=> Tetrahydropteroyltri-L-glutamate + L-Methionine (R04405, EC 2.1.1.14). Catalysed by 5-methyltetrahydropteroyltriglutamate--homocysteine methyltransferase: TBHG_01116.

## Reaction sequence 4
1. 5-Phospho-alpha-D-ribose 1-diphosphate => 1-(5-Phospho-D-ribosyl)-ATP. 1-(5-Phospho-D-ribosyl)-ATP + Diphosphate <=> ATP + 5-Phospho-alpha-D-ribose 1-diphosphate (R01071, EC 2.4.2.17). Catalysed by ATP phosphoribosyltransferase: TBHG_02075.
2. 1-(5-Phospho-D-ribosyl)-ATP => Phosphoribosyl-AMP. 1-(5-Phospho-D-ribosyl)-ATP + H2O <=> Phosphoribosyl-AMP + Diphosphate (R04035, EC 3.6.1.31). Catalysed by phosphoribosyl-ATP pyrophosphohydrolase: TBHG_02076.
3. Phosphoribosyl-AMP => 5-(5-Phospho-D-ribosylaminoformimino)-1-(5-phosphoribosyl)-imidazole-4-carboxamide. Phosphoribosyl-AMP + H2O <=> 5-(5-Phospho-D-ribosylaminoformimino)-1-(5-phosphoribosyl)-imidazole-4-carboxamide (R04037, EC 3.5.4.19). Catalysed by phosphoribosyl-AMP cyclohydrolase: TBHG_01567.
4. 5-(5-Phospho-D-ribosylaminoformimino)-1-(5-phosphoribosyl)-imidazole-4-carboxamide <=> N-(5'-Phospho-D-1'-ribulosylformimino)-5-amino-1-(5''-phospho-D-ribosyl)-4-imidazolecarboxamide (R04640, EC 5.3.1.16). Catalysed by phosphoribosyl isomerase A: TBHG_01564.
5. N-(5'-Phospho-D-1'-ribulosylformimino)-5-amino-1-(5''-phospho-D-ribosyl)-4-imidazolecarboxamide => D-erythro-1-(Imidazol-4-yl)glycerol 3-phosphate. N-(5'-Phospho-D-1'-ribulosylformimino)-5-amino-1-(5''-phospho-D-ribosyl)-4-imidazolecarboxamide + L-Glutamine <=> D-erythro-1-(Imidazol-4-yl)glycerol 3-phosphate + 1-(5'-Phosphoribosyl)-5-amino-4-imidazolecarboxamide + L-Glutamate (R04558, EC 4.3.2.10). Catalysed by imidazole glycerol-phosphate synthase subunit HisF: TBHG_01566; imidazole glycerol-phosphate synthase subunit HisH: TBHG_01563.
6. D-erythro-1-(Imidazol-4-yl)glycerol 3-phosphate => 3-(Imidazol-4-yl)-2-oxopropyl phosphate. D-erythro-1-(Imidazol-4-yl)glycerol 3-phosphate <=> 3-(Imidazol-4-yl)-2-oxopropyl phosphate + H2O (R03457, EC 4.2.1.19). Catalysed by imidazoleglycerol-phosphate dehydratase: TBHG_01562.
7. 3-(Imidazol-4-yl)-2-oxopropyl phosphate => L-Histidinol phosphate. L-Histidinol phosphate + 2-Oxoglutarate <=> 3-(Imidazol-4-yl)-2-oxopropyl phosphate + L-Glutamate (R03243, EC 2.6.1.9). Catalysed by histidinol-phosphate aminotransferase: TBHG_01561, TBHG_02184, TBHG_03710.
8. L-Histidinol phosphate => L-Histidinol. L-Histidinol phosphate + H2O <=> L-Histidinol + Orthophosphate (R03013, EC 3.1.3.15). Catalysed by histidinol-phosphatase: TBHG_03068.
9. L-Histidinol => L-Histidinal. L-Histidinol + NAD+ <=> L-Histidinal + NADH + H+ (R03012, EC 1.1.1.23). Catalysed by histidinol dehydrogenase: TBHG_01560.
10. L-Histidinal => L-Histidine. L-Histidinal + H2O + NAD+ <=> L-Histidine + NADH + H+ (R01163, EC 1.1.1.23). Catalysed by histidinol dehydrogenase: TBHG_01560.

## Reaction sequence 5
1. Glycerone phosphate <=> D-Glyceraldehyde 3-phosphate. D-Glyceraldehyde 3-phosphate <=> Glycerone phosphate (R01015, EC 5.3.1.1). Catalysed by triosephosphate isomerase (TIM): TBHG_01416.
2. D-Glyceraldehyde 3-phosphate <=> 3-Phospho-D-glyceroyl phosphate. D-Glyceraldehyde 3-phosphate + Orthophosphate + NAD+ <=> 3-Phospho-D-glyceroyl phosphate + NADH + H+ (R01061, EC 1.2.1.12). Catalysed by glyceraldehyde 3-phosphate dehydrogenase (phosphorylating): TBHG_01414.
3. 3-Phospho-D-glyceroyl phosphate <=> 3-Phospho-D-glycerate. ATP + 3-Phospho-D-glycerate <=> ADP + 3-Phospho-D-glyceroyl phosphate (R01512, EC 2.7.2.3). Catalysed by phosphoglycerate kinase: TBHG_01415.
4. 3-Phospho-D-glycerate <=> 2-Phospho-D-glycerate. 2-Phospho-D-glycerate <=> 3-Phospho-D-glycerate (R01518, EC 5.4.2.11). Catalysed by 2,3-bisphosphoglycerate-dependent phosphoglycerate mutase: TBHG_00487.
5. 2-Phospho-D-glycerate <=> Phosphoenolpyruvate. 2-Phospho-D-glycerate <=> Phosphoenolpyruvate + H2O (R00658, EC 4.2.1.11). Catalysed by enolase 1/2/3: TBHG_01007.
6. Phosphoenolpyruvate => Pyruvate. ATP + Pyruvate <=> ADP + Phosphoenolpyruvate (R00200, EC 2.7.1.40). Catalysed by pyruvate kinase: TBHG_01578.

## Reaction sequence 6
1. L-Glutamate => N-Acetyl-L-glutamate. Acetyl-CoA + L-Glutamate <=> CoA + N-Acetyl-L-glutamate (R00259, EC 2.3.1.1). Catalysed by amino-acid N-acetyltransferase: TBHG_02679; glutamate N-acetyltransferase / amino-acid N-acetyltransferase: TBHG_01615; N-acetylglutamate synthase: TBHG_00424.
2. N-Acetyl-L-glutamate => N-Acetyl-L-glutamate 5-phosphate. ATP + N-Acetyl-L-glutamate <=> ADP + N-Acetyl-L-glutamate 5-phosphate (R02649, EC 2.7.2.8). Catalysed by acetylglutamate kinase: TBHG_01616.
3. N-Acetyl-L-glutamate 5-phosphate => N-Acetyl-L-glutamate 5-semialdehyde. N-Acetyl-L-glutamate 5-semialdehyde + Orthophosphate + NADP+ <=> N-Acetyl-L-glutamate 5-phosphate + NADPH + H+ (R03443, EC 1.2.1.38). Catalysed by N-acetyl-gamma-glutamyl-phosphate reductase: TBHG_01614.
4. N-Acetyl-L-glutamate 5-semialdehyde => N-Acetylornithine. N-Acetylornithine + 2-Oxoglutarate <=> N-Acetyl-L-glutamate 5-semialdehyde + L-Glutamate (R02283, EC 2.6.1.11). Catalysed by acetylornithine/N-succinyldiaminopimelate aminotransferase: TBHG_01617.
5. N-Acetylornithine => L-Ornithine. N-Acetylornithine + L-Glutamate <=> L-Ornithine + N-Acetyl-L-glutamate (R02282, EC 2.3.1.35). Catalysed by glutamate N-acetyltransferase / amino-acid N-acetyltransferase: TBHG_01615.

## Reaction sequence 7
1. D-Fructose 6-phosphate + D-Glyceraldehyde 3-phosphate <=> D-Erythrose 4-phosphate + D-Xylulose 5-phosphate (R01067, EC 2.2.1.1). Catalysed by transketolase: TBHG_01427.
2. D-Erythrose 4-phosphate + D-Fructose 6-phosphate <=> Sedoheptulose 7-phosphate + D-Glyceraldehyde 3-phosphate. Sedoheptulose 7-phosphate + D-Glyceraldehyde 3-phosphate <=> D-Erythrose 4-phosphate + D-Fructose 6-phosphate (R08575, EC 2.2.1.2). Catalysed by transaldolase: TBHG_01426.
3. Sedoheptulose 7-phosphate + D-Glyceraldehyde 3-phosphate <=> D-Ribose 5-phosphate + D-Xylulose 5-phosphate (R01641, EC 2.2.1.1). Catalysed by transketolase: TBHG_01427.
4. D-Xylulose 5-phosphate <=> D-Ribulose 5-phosphate. D-Ribulose 5-phosphate <=> D-Xylulose 5-phosphate (R01529, EC 5.1.3.1). Catalysed by ribulose-phosphate 3-epimerase: TBHG_01387.
5. D-Ribulose 5-phosphate <=> D-Ribose 5-phosphate. D-Ribose 5-phosphate <=> D-Ribulose 5-phosphate (R01056, EC 5.3.1.6). Catalysed by ribose 5-phosphate isomerase B: TBHG_02405.

## Reaction sequence 8
1. 3-Phospho-D-glycerate <=> 3-Phosphonooxypyruvate. 3-Phospho-D-glycerate + NAD+ <=> 3-Phosphonooxypyruvate + NADH + H+ (R01513, EC 1.1.1.95). Catalysed by D-3-phosphoglycerate dehydrogenase / 2-oxoglutarate reductase: TBHG_00722, TBHG_02926.
2. 3-Phosphonooxypyruvate <=> O-Phospho-L-serine. O-Phospho-L-serine + 2-Oxoglutarate <=> 3-Phosphonooxypyruvate + L-Glutamate (R04173, EC 2.6.1.52). Catalysed by phosphoserine aminotransferase: TBHG_00872.
3. O-Phospho-L-serine => L-Serine. O-Phospho-L-serine + H2O <=> L-Serine + Orthophosphate (R00582, EC 3.1.3.3). Catalysed by phosphoserine phosphatase: TBHG_02971.

## Reaction sequence 9
1. Oxaloacetate + Acetyl-CoA => Citrate. Citrate + CoA <=> Acetyl-CoA + H2O + Oxaloacetate (R00351, EC 2.3.3.1, 2.3.3.5). Catalysed by citrate synthase: TBHG_00877, TBHG_00884; 2-methylcitrate synthase: TBHG_01114.
2. Citrate => Isocitrate. Citrate <=> cis-Aconitate + H2O (R01325, EC 4.2.1.3). Catalysed by aconitate hydratase A / 2-methylisocitrate dehydratase: TBHG_01454. Then: Isocitrate <=> cis-Aconitate + H2O (R01900, EC 4.2.1.3). Catalysed by aconitate hydratase A / 2-methylisocitrate dehydratase: TBHG_01454. Alternatively: Citrate <=> Isocitrate (R01324, EC 4.2.1.3). Catalysed by aconitate hydratase A / 2-methylisocitrate dehydratase: TBHG_01454.
3. Isocitrate => 2-Oxoglutarate. Isocitrate + NADP+ <=> Oxalosuccinate + NADPH + H+ (R01899, EC 1.1.1.42). Catalysed by isocitrate dehydrogenase: TBHG_00066, TBHG_03278. Then: Oxalosuccinate <=> 2-Oxoglutarate + CO2 (R00268, EC 1.1.1.42). Catalysed by isocitrate dehydrogenase: TBHG_00066, TBHG_03278. Alternatively: Isocitrate + NADP+ <=> 2-Oxoglutarate + CO2 + NADPH + H+ (R00267, EC 1.1.1.42). Catalysed by isocitrate dehydrogenase: TBHG_00066, TBHG_03278.

## Reaction sequence 10
1. L-Glutamate => L-Glutamyl 5-phosphate. ATP + L-Glutamate <=> ADP + L-Glutamyl 5-phosphate (R00239, EC 2.7.2.11). Catalysed by glutamate 5-kinase: TBHG_02380.
2. L-Glutamyl 5-phosphate => L-Glutamate 5-semialdehyde. L-Glutamate 5-semialdehyde + Orthophosphate + NADP+ <=> L-Glutamyl 5-phosphate + NADPH + H+ (R03313, EC 1.2.1.41). Catalysed by glutamate-5-semialdehyde dehydrogenase: TBHG_02366.
3. L-Glutamate 5-semialdehyde => (S)-1-Pyrroline-5-carboxylate. L-Glutamate 5-semialdehyde <=> (S)-1-Pyrroline-5-carboxylate + H2O (R03314). Non-enzymatic.
4. (S)-1-Pyrroline-5-carboxylate => L-Proline. L-Proline + NADP+ <=> (S)-1-Pyrroline-5-carboxylate + NADPH + H+ (R01251, EC 1.5.1.2). Catalysed by pyrroline-5-carboxylate reductase: TBHG_00499.

## Reaction sequence 11
1. Carbamoyl phosphate + L-Ornithine => L-Citrulline. Carbamoyl phosphate + L-Ornithine <=> Orthophosphate + L-Citrulline (R01398, EC 2.1.3.3). Catalysed by ornithine carbamoyltransferase: TBHG_01618.
2. L-Citrulline + L-Aspartate => N-(L-Arginino)succinate. ATP + L-Citrulline + L-Aspartate <=> AMP + Diphosphate + N-(L-Arginino)succinate (R01954, EC 6.3.4.5). Catalysed by argininosuccinate synthase: TBHG_01620.
3. N-(L-Arginino)succinate => L-Arginine + Fumarate. N-(L-Arginino)succinate <=> Fumarate + L-Arginine (R01086, EC 4.3.2.1). Catalysed by argininosuccinate lyase: TBHG_01621.

## Reaction sequence 12
1. L-Serine => O-Acetyl-L-serine. L-Serine + Acetyl-CoA <=> O-Acetyl-L-serine + CoA (R00586, EC 2.3.1.30). Catalysed by serine O-acetyltransferase: TBHG_02273.
2. O-Acetyl-L-serine + Hydrogen sulfide => L-Cysteine. O-Acetyl-L-serine + Hydrogen sulfide <=> L-Cysteine + Acetate (R00897, EC 2.5.1.47). Catalysed by cysteine synthase: TBHG_02272, TBHG_03619.

## Reaction sequence 13 (genes listed for only part of it)
1. Phosphoenolpyruvate + D-Erythrose 4-phosphate => 2-Dehydro-3-deoxy-D-arabino-heptonate 7-phosphate. Phosphoenolpyruvate + D-Erythrose 4-phosphate + H2O <=> 2-Dehydro-3-deoxy-D-arabino-heptonate 7-phosphate + Orthophosphate (R01826, EC 2.5.1.54). Catalysed by 3-deoxy-7-phosphoheptulonate synthase: TBHG_02130.
2. 2-Dehydro-3-deoxy-D-arabino-heptonate 7-phosphate => 3-Dehydroquinate. 2-Dehydro-3-deoxy-D-arabino-heptonate 7-phosphate <=> 3-Dehydroquinate + Orthophosphate (R03083, EC 4.2.3.4). Catalysed by 3-dehydroquinate synthase: TBHG_02474.
3. 3-Dehydroquinate => 3-Dehydroshikimate. 3-Dehydroquinate <=> 3-Dehydroshikimate + H2O (R03084, EC 4.2.1.10). Catalysed by 3-dehydroquinate dehydratase II: TBHG_02473.
4. 3-Dehydroshikimate => Shikimate. Reaction R02413. No gene is listed for this step.
5. Shikimate => Shikimate 3-phosphate. ATP + Shikimate <=> ADP + Shikimate 3-phosphate (R02412, EC 2.7.1.71). Catalysed by shikimate kinase: TBHG_02475.
6. Shikimate 3-phosphate => 5-O-(1-Carboxyvinyl)-3-phosphoshikimate. Phosphoenolpyruvate + Shikimate 3-phosphate <=> Orthophosphate + 5-O-(1-Carboxyvinyl)-3-phosphoshikimate (R03460, EC 2.5.1.19). Catalysed by 3-phosphoshikimate 1-carboxyvinyltransferase: TBHG_03163.
7. 5-O-(1-Carboxyvinyl)-3-phosphoshikimate => Chorismate. 5-O-(1-Carboxyvinyl)-3-phosphoshikimate <=> Chorismate + Orthophosphate (R01714, EC 4.2.3.5). Catalysed by chorismate synthase: TBHG_02476.

## Reaction sequence 14
1. Chorismate => Anthranilate. Chorismate + Ammonia <=> Anthranilate + Pyruvate + H2O (R00985, EC 4.1.3.27). Catalysed by anthranilate synthase component I: TBHG_01570. Alternatively: Chorismate + L-Glutamine <=> Anthranilate + Pyruvate + L-Glutamate (R00986, EC 4.1.3.27). Catalysed by anthranilate synthase component I: TBHG_01570.
2. Anthranilate => N-(5-Phospho-D-ribosyl)anthranilate. N-(5-Phospho-D-ribosyl)anthranilate + Diphosphate <=> Anthranilate + 5-Phospho-alpha-D-ribose 1-diphosphate (R01073, EC 2.4.2.18). Catalysed by anthranilate phosphoribosyltransferase: TBHG_02144.
3. N-(5-Phospho-D-ribosyl)anthranilate <=> 1-(2-Carboxyphenylamino)-1-deoxy-D-ribulose 5-phosphate (R03509, EC 5.3.1.24). Catalysed by phosphoribosyl isomerase A: TBHG_01564.
4. 1-(2-Carboxyphenylamino)-1-deoxy-D-ribulose 5-phosphate => Indoleglycerol phosphate. 1-(2-Carboxyphenylamino)-1-deoxy-D-ribulose 5-phosphate <=> Indoleglycerol phosphate + CO2 + H2O (R03508, EC 4.1.1.48). Catalysed by indole-3-glycerol phosphate synthase: TBHG_01572.
5. Indoleglycerol phosphate => L-Tryptophan. L-Serine + Indoleglycerol phosphate <=> L-Tryptophan + D-Glyceraldehyde 3-phosphate + H2O (R02722, EC 4.2.1.20). Catalysed by tryptophan synthase alpha chain: TBHG_01574; tryptophan synthase beta chain: TBHG_01573.

## Reaction sequence 15
1. Chorismate <=> Prephenate (R01715, EC 5.4.99.5). Catalysed by chorismate mutase: TBHG_00932, TBHG_01840.
2. Prephenate => Phenylpyruvate. Prephenate <=> Phenylpyruvate + H2O + CO2 (R01373, EC 4.2.1.51). Catalysed by prephenate dehydratase: TBHG_03776.
3. Phenylpyruvate => L-Phenylalanine. L-Phenylalanine + 2-Oxoglutarate <=> Phenylpyruvate + L-Glutamate (R00694, EC 2.6.1.9). Catalysed by histidinol-phosphate aminotransferase: TBHG_01561, TBHG_02184, TBHG_03710.

## Reaction sequence 16
1. Chorismate => Prephenate. Reaction R01715 (TBHG_00932, TBHG_01840), as in step 1 of reaction sequence 15.
2. Prephenate => 3-(4-Hydroxyphenyl)pyruvate. Prephenate + NAD+ <=> 3-(4-Hydroxyphenyl)pyruvate + CO2 + NADH + H+ (R01728, EC 1.3.1.12). Catalysed by prephenate dehydrogenase: TBHG_03690.
3. 3-(4-Hydroxyphenyl)pyruvate => L-Tyrosine. L-Tyrosine + 2-Oxoglutarate <=> 3-(4-Hydroxyphenyl)pyruvate + L-Glutamate (R00734, EC 2.6.1.9). Catalysed by histidinol-phosphate aminotransferase: TBHG_01561, TBHG_02184, TBHG_03710.

## Reaction sequence 17 (genes listed for only part of it)
1. Pyruvate => (R)-2-Methylmalate. Reaction R07399. No gene is listed for this step.
2. (R)-2-Methylmalate => 2-Methylmaleate. (R)-2-Methylmalate <=> 2-Methylmaleate + H2O (R03896, EC 4.2.1.35). Catalysed by 3-isopropylmalate/(R)-2-methylmalate dehydratase large subunit: TBHG_02918; 3-isopropylmalate/(R)-2-methylmalate dehydratase small subunit: TBHG_02917.
3. 2-Methylmaleate => D-erythro-3-Methylmalate. 2-Methylmaleate + H2O <=> D-erythro-3-Methylmalate (R03898, EC 4.2.1.35). Catalysed by 3-isopropylmalate/(R)-2-methylmalate dehydratase large subunit: TBHG_02918; 3-isopropylmalate/(R)-2-methylmalate dehydratase small subunit: TBHG_02917.
4. D-erythro-3-Methylmalate => 2-Oxobutanoate. 2-Oxobutanoate + CO2 + NADH + H+ <=> D-erythro-3-Methylmalate + NAD+ (R00994, EC 1.1.1.85). Catalysed by 3-isopropylmalate dehydrogenase: TBHG_02925.

## Reaction sequence 18 (genes listed for only part of it)
1. D-Ribulose 5-phosphate + Formaldehyde <=> D-arabino-Hex-3-ulose 6-phosphate. Reaction R05338. No gene is listed for this step.
2. D-arabino-Hex-3-ulose 6-phosphate <=> D-Fructose 6-phosphate. Reaction R05339. No gene is listed for this step.
3. D-Fructose 6-phosphate <=> D-Fructose 1,6-bisphosphate. ATP + D-Fructose 6-phosphate <=> ADP + D-Fructose 1,6-bisphosphate (R00756, EC 2.7.1.11). Catalysed by 6-phosphofructokinase 2: TBHG_01988; ATP-dependent phosphofructokinase / diphosphate-dependent phosphofructokinase: TBHG_02942.
4. D-Fructose 1,6-bisphosphate <=> D-Glyceraldehyde 3-phosphate. D-Fructose 1,6-bisphosphate <=> Glycerone phosphate + D-Glyceraldehyde 3-phosphate (R01068, EC 4.1.2.13). Catalysed by fructose-bisphosphate aldolase, class II: TBHG_00358.

## Further reactions
  L-Threonine => 2-Oxobutanoate. L-Threonine <=> 2-Oxobutanoate + Ammonia (R00996, EC 4.3.1.19). Catalysed by threonine dehydratase: TBHG_01538.
  L-Methionine => S-Adenosyl-L-methionine. Orthophosphate + Diphosphate + S-Adenosyl-L-methionine <=> ATP + L-Methionine + H2O (R00177, EC 2.5.1.6). Catalysed by S-adenosylmethionine synthetase: TBHG_01372.
  S-Adenosyl-L-homocysteine => S-Ribosyl-L-homocysteine. S-Adenosyl-L-homocysteine + H2O <=> S-Ribosyl-L-homocysteine + Adenine (R00194, EC 3.2.2.9). Catalysed by adenosylhomocysteine nucleosidase: TBHG_00092.
  O-Phospho-L-homoserine => L-Threonine. O-Phospho-L-homoserine + H2O <=> L-Threonine + Orthophosphate (R01466, EC 4.2.3.1). Catalysed by threonine synthase: TBHG_01280.
  L-Arogenate => L-Phenylalanine. L-Arogenate <=> L-Phenylalanine + H2O + CO2 (R00691, EC 4.2.1.51). Catalysed by prephenate dehydratase: TBHG_03776.
  L-Serine + L-Homocysteine => L-Cystathionine. L-Serine + L-Homocysteine <=> L-Cystathionine + H2O (R01290, EC 4.2.1.22). Catalysed by cystathionine beta-synthase: TBHG_01061.
  D-Ribose 5-phosphate => 5-Phospho-alpha-D-ribose 1-diphosphate. ATP + D-Ribose 5-phosphate <=> AMP + 5-Phospho-alpha-D-ribose 1-diphosphate (R01049, EC 2.7.6.1). Catalysed by ribose-phosphate pyrophosphokinase: TBHG_01001.
  Pyruvate => Oxaloacetate. ATP + Pyruvate + HCO3- <=> ADP + Orthophosphate + Oxaloacetate (R00344, EC 6.4.1.1). Catalysed by pyruvate carboxylase: TBHG_02897.
  3-Methyl-2-oxobutanoic acid => alpha-Isopropylmalate. alpha-Isopropylmalate + CoA <=> Acetyl-CoA + 3-Methyl-2-oxobutanoic acid + H2O (R01213, EC 2.3.3.13). Catalysed by 2-isopropylmalate synthase: TBHG_03646.
  alpha-Isopropylmalate => (2R,3S)-3-Isopropylmalate. (2R,3S)-3-Isopropylmalate <=> alpha-Isopropylmalate (R10170, EC 4.2.1.33). Catalysed by 3-isopropylmalate/(R)-2-methylmalate dehydratase large subunit: TBHG_02918; 3-isopropylmalate/(R)-2-methylmalate dehydratase small subunit: TBHG_02917.
  (2R,3S)-3-Isopropylmalate => 4-Methyl-2-oxopentanoate. (2R,3S)-3-Isopropylmalate + NAD+ <=> 4-Methyl-2-oxopentanoate + CO2 + NADH + H+ (R10052, EC 1.1.1.85). Catalysed by 3-isopropylmalate dehydrogenase: TBHG_02925.
  L-Aspartate => L-Asparagine. ATP + L-Aspartate + L-Glutamine + H2O <=> AMP + Diphosphate + L-Asparagine + L-Glutamate (R00578, EC 6.3.5.4). Catalysed by asparagine synthase (glutamine-hydrolysing): TBHG_02153.
  L-Glutamate => L-Glutamine. ATP + L-Glutamate + Ammonia <=> ADP + Orthophosphate + L-Glutamine (R00253, EC 6.3.1.2). Catalysed by glutamine synthetase: TBHG_01833, TBHG_02173, TBHG_02175, TBHG_02790.
  L-Glutamine => L-Glutamate. 2 L-Glutamate + NADP+ <=> L-Glutamine + 2-Oxoglutarate + NADPH + H+ (R00114, EC 1.4.1.13). Catalysed by glutamate synthase (NADPH) large chain: TBHG_03798; glutamate synthase (NADPH) small chain: TBHG_03797.
  Glycine <=> L-Serine. 5,10-Methylenetetrahydrofolate + Glycine + H2O <=> Tetrahydrofolate + L-Serine (R00945, EC 2.1.2.1). Catalysed by glycine hydroxymethyltransferase: TBHG_00070, TBHG_01077.
  L-Serine => Pyruvate. L-Serine <=> Pyruvate + Ammonia (R00220, EC 4.3.1.17, 4.3.1.19). Catalysed by L-serine dehydratase: TBHG_00069; threonine dehydratase: TBHG_01538.
  2-Oxoglutarate <=> L-Glutamate. L-Alanine + 2-Oxoglutarate <=> Pyruvate + L-Glutamate (R00258, EC 2.6.1.2). Catalysed by alanine-synthesizing transaminase: TBHG_00332.
  (S)-1-Pyrroline-5-carboxylate => L-Proline. L-Proline + NAD+ <=> (S)-1-Pyrroline-5-carboxylate + NADH + H+ (R01248, EC 1.5.1.2). Catalysed by pyrroline-5-carboxylate reductase: TBHG_00499.
  O-Phospho-L-serine => L-Cysteine. O-Phospho-L-serine + Hydrogen sulfide <=> L-Cysteine + Orthophosphate (R07274, EC 2.5.1.47). Catalysed by cysteine synthase: TBHG_02272, TBHG_03619.
  L-Histidinol => L-Histidine. L-Histidinol + 2 NAD+ + H2O <=> L-Histidine + 2 NADH + 2 H+ (R01158, EC 1.1.1.23). Catalysed by histidinol dehydrogenase: TBHG_01560.
  L-Leucine <=> 4-Methyl-2-oxopentanoate. L-Leucine + 2-Oxoglutarate <=> 4-Methyl-2-oxopentanoate + L-Glutamate (R01090, EC 2.6.1.42). Catalysed by branched-chain amino acid aminotransferase: TBHG_02162.

The pathway described above: Biosynthesis of amino acids - Mycobacterium tuberculosis Haarlem
KEGG pathway mtul01230
Class: Pathway map

This map presents a modular architecture of the biosynthesis pathways of twenty amino acids, which may be viewed as consisting of the core part and its extensions. The core part is the KEGG module for conversion of three-carbon compounds from glyceraldehyde-3P to pyruvate, together with the pathways around serine and glycine. This KEGG module is the most conserved one in the KEGG MODULE database and is found in almost all the completely sequenced genomes. The extensions are the pathways containing the reaction modules RM001, RM033, RM032, and RM002 for biosynthesis of branched-chain amino acids (left) and basic amino acids (bottom), and the pathways for biosynthesis of histidine and aromatic amino acids (top right). It is interesting to note that the so-called essential amino acids that cannot be synthesized in human and other organisms generally appear in these extensions. Furthermore, the bottom extension of basic amino acids appears to be most divergent containing multiple pathways for lysine biosynthesis and multiple gene sets for arginine biosynthesis.

## Modules complete in this genome
  Valine/isoleucine biosynthesis, pyruvate => valine / 2-oxobutanoate => isoleucine (M00019)
  Serine biosynthesis, glycerate-3P => serine (M00020)
  Cysteine biosynthesis, serine => cysteine (M00021)
  Histidine biosynthesis, PRPP => histidine (M00026)
  Ornithine biosynthesis, glutamate => ornithine (M00028)
  Citrate cycle, first carbon oxidation, oxaloacetate => 2-oxoglutarate (M00010)
  Glycolysis, core module involving three-carbon compounds (M00002)
  PRPP biosynthesis, ribose-5P => PRPP (M00005)
  Pentose phosphate pathway, non-oxidative phase, fructose-6P => ribose-5P (M00007)
  Proline biosynthesis, glutamate => proline (M00015)
  Lysine biosynthesis, succinyl-DAP pathway, aspartate => lysine (M00016)
  Methionine biosynthesis, aspartate => homoserine => methionine (M00017)
  Threonine biosynthesis, aspartate => homoserine => threonine (M00018)
  Isoleucine biosynthesis, threonine => 2-oxobutanoate => isoleucine (M00570)
  Leucine biosynthesis, 2-oxoisovalerate => 2-oxoisocaproate (M00432)
  Arginine biosynthesis, ornithine => arginine (M00844)
